# Cardiolipin Biosynthesis CL(18:1(9Z)/16:1(9Z)/16:1(9Z)/20:5(5Z,8Z,11Z,14Z,17Z)) (SMP0652141)

Organism: Rattus norvegicus
Category: Metabolite Pathway / Metabolic
Propagated by homology from SMP0214259

## Description
Cardiolipin (CL) is an important component of the inner mitochondrial membrane where it constitutes about 20% of the total lipid composition. It is essential for the optimal function of numerous enzymes that are involved in mitochondrial energy metabolism (Wikipedia). Cardiolipin biosynthesis occurs mainly in the mitochondria, but there also exists an alternative synthesis route for CDP-diacylglycerol that takes place in the endoplasmic reticulum. This second route may supplement this pathway. All membrane-localized enzymes are coloured dark green in the image. First, dihydroxyacetone phosphate (or glycerone phosphate) from glycolysis is used by the cytosolic enzyme glycerol-3-phosphate dehydrogenase [NAD(+)] to synthesize sn-glycerol 3-phosphate. Second, the mitochondrial outer membrane enzyme glycerol-3-phosphate acyltransferase esterifies an acyl-group to the sn-1 position of sn-glycerol 3-phosphate to form 1-acyl-sn-glycerol 3-phosphate (lysophosphatidic acid or LPA). Third, the enzyme 1-acyl-sn-glycerol-3-phosphate acyltransferase converts LPA into phosphatidic acid (PA or 1,2-diacyl-sn-glycerol 3-phosphate) by esterifying an acyl-group to the sn-2 position of the glycerol backbone. PA is then transferred to the inner mitochondrial membrane to continue cardiolipin synthesis. Fourth, magnesium-dependent phosphatidate cytidylyltransferase catalyzes the conversion of PA into CDP-diacylglycerol. Fifth, CDP-diacylglycerol--glycerol-3-phosphate 3-phosphatidyltransferase synthesizes phosphatidylglycerophosphate (PGP). Sixth, phosphatidylglycerophosphatase and protein-tyrosine phosphatase dephosphorylates PGP to form phosphatidylglycerol (PG). Last, cardiolipin synthase catalyzes the synthesis of cardiolipin by transferring a phosphatidyl group from a second CDP-diacylglycerol to PG. It requires a divalent metal cation cofactor.

## References
PMID 15057822, PMID 22673903, PMID 15489334, PMID 15632090